# Selenocompound metabolism - Rhodococcus sp. 2G
KEGG pathway rhzg00450
Organism: Rhodococcus sp. 2G (Prokaryotes > Bacteria > Actinomycetota > Rhodococcus)
Genes are placed on KEGG's reference pathway by orthology. The organism may not use every step.
Only part of this genome's gene assignments is listed here.
Class: Metabolism > Metabolism of other amino acids

Reactions
* L-Selenocystathionine => Selenohomocysteine. L-Selenocystathionine + H2O <=> Selenohomocysteine + Ammonia + Pyruvate (R04941, EC 4.4.1.13). Catalysed by cysteine-S-conjugate beta-lyase: BO226_16405.
* Selenohomocysteine => L-Selenomethionine. Selenohomocysteine + 5-Methyltetrahydropteroyltri-L-glutamate <=> L-Selenomethionine + Tetrahydropteroyltri-L-glutamate (R09365, EC 2.1.1.14). Catalysed by 5-methyltetrahydropteroyltriglutamate--homocysteine methyltransferase: BO226_15355.
